One subsystem of AGORA2 Enterococcus faecalis UAA409, a genome-scale metabolic model of Enterococcus faecalis UAA409, version 2.01: 11 reactions and 14 genes.

- D-Erythrose 4-phosphate + H2O + Phosphoenolpyruvate => 2-Dehydro-3-deoxy-D-arabino-heptonate 7-phosphate + phosphate in the cytosol. 3-deoxy-D-arabino-heptulosonate 7-phosphate synthetase (EC 4.1.2.15), encoded by unknown genes and UIU_RS10040.
- 2-Dehydro-3-deoxy-D-arabino-heptonate 7-phosphate => 3-Dehydroquinate + phosphate in the cytosol. 3-dehydroquinate synthase (EC 4.2.3.4), encoded by UIU_RS10045.
- 3-Dehydroquinate => 3-Dehydroshikimate + H2O in the cytosol. 3-dehydroquinate dehydratase, irreversible (EC 4.2.1.10), encoded by UIU_RS10835.
- 3-Dehydroshikimate + H+ + NADPH <=> NADP+ + Shikimate in the cytosol. shikimate dehydrogenase (EC 1.1.1.25), encoded by UIU_RS10035.
- ATP + Shikimate => ADP + H+ + Shikimate 5-phosphate in the cytosol. shikimate kinase (EC 2.7.1.71), encoded by 1158637.3.1311_1.peg.
- Phosphoenolpyruvate + Shikimate 5-phosphate <=> 5-O-(1-Carboxyvinyl)-3-phosphoshikimate + phosphate in the cytosol. 3-phosphoshikimate 1-carboxyvinyltransferase (EC 2.5.1.19), encoded by 1158637.3.1310.peg.
- 5-O-(1-Carboxyvinyl)-3-phosphoshikimate => chorismate + phosphate in the cytosol. chorismate synthase (EC 4.2.3.5), encoded by 1158637.3.1308.peg.
- chorismate => Prephenate in the cytosol. chorismate mutase (EC 5.4.99.5), encoded by 1158637.3.2556_10.peg or 1158637.3.818_10.peg.
- L-Arogenate + Oxaloacetate <=> L-aspartate + Prephenate in the cytosol. L-arogenate:2-oxoglutarate aminotransferase (EC 2.6.1.57), encoded by 1158637.3.1893_21.peg or 1158637.3.2321_16_21.peg or 1158637.3.2321_16_21.peg or 1158637.3.2666_21.peg or 1158637.3.648_21.peg.
- H+ + Prephenate => CO2 + H2O + keto-phenylpyruvate in the cytosol. prephenate dehydratase (EC 4.2.1.51), encoded by 1158637.3.1312_13.peg.
- 2-Oxoglutarate + L-phenylalanine <=> L-glutamate + keto-phenylpyruvate in the cytosol. Phenylalanine Transaminase (EC 2.6.1.1, 2.6.1.42, 2.6.1.5, 2.6.1.57, 2.6.1.58, 2.6.1.9), encoded by 1158637.3.1893_21.peg or 1158637.3.2321_16_21.peg or 1158637.3.2321_16_21.peg or 1158637.3.2666_21.peg or 1158637.3.648_21.peg.

Genes: 1158637.3.2556_10.peg, 1158637.3.818_10.peg, 1158637.3.1308.peg, UIU_RS10040, UIU_RS10045, UIU_RS10835, 1158637.3.1893_21.peg, 1158637.3.2321_16_21.peg, 1158637.3.2666_21.peg, 1158637.3.648_21.peg, 1158637.3.1312_13.peg, 1158637.3.1310.peg, UIU_RS10035, 1158637.3.1311_1.peg

Subsystem: Phenylalanine metabolism